One subsystem of Path2Models BMID000000142282, a genome-scale metabolic model of Streptococcus thermophilus (strain ND03): 1 reaction and 1 gene.
The model assigns no subsystems; reactions are grouped by the KEGG pathway of their KEGG reaction, so a group may be only a fragment of its pathway. Arrows are two-way because the pipeline did not curate directions.

reaction | equation | compartment | EC | gene rule | PMID
L-aspartate 1-carboxy-lyase (beta-alanine-forming) | H(+) + L-aspartate(1-) <=> CO(2) + beta-alanine zwitterion | intracellular | 4.1.1.11, 4.1.1.15 | STND_0388 | -

Subsystem: beta-Alanine metabolism